Bacteroides sp. 3_2_5 (cgj-tang/MAMBO_MCMC_run): TETRAHYDROBIOPTERIN METABOLISM
Organism: Bacteroides sp.
3 reactions and 1 gene.
The model file names no subsystems; reactions are grouped by the subsystem or pathway that their identifiers have in BiGG, VMH, KEGG or MetaCyc, so a group may be only a fragment of its pathway.

reaction | equation | compartment | EC | gene rule | PMID
GTP 7,8-8,9-dihydrolase Folate biosynthesis EC:3.5.4.16 | GTP + Water -> Formamidopyrimidine nucleoside triphosphate | cytosol | 3.5.4.16 | 0000000.0.peg.3272 [g367] | -
2-Amino-4-hydroxy-6-(erythro-1,2,3-trihydroxypropyl) dihydropteridine triphosphate 7,8-8,9-dihydrolase Folate biosynthesis EC:3.5.4.16 | 7,8-dihydroneopterin 3'-triphosphate(4-) + Water -> 2,5-Diamino-6-(5-triphosphoryl-3,4-trihydroxy-2-oxopentyl)- amino-4-oxopyrimidine | cytosol | 3.5.4.16 | 0000000.0.peg.3272 [g367] | -
GTP 7,8-8,9-dihydrolase Folate biosynthesis EC:3.5.4.16 | 2,5-Diaminopyrimidine nucleoside triphosphate -> 2,5-Diamino-6-(5-triphosphoryl-3,4-trihydroxy-2-oxopentyl)- amino-4-oxopyrimidine | cytosol | 3.5.4.16 | 0000000.0.peg.3272 [g367] | -